Generated by homology with MetaCyc database (JunGeng/Microbiota-D3): photosynthetic 3-hydroxybutanoate biosynthesis (engineered)
Organism: Alistipes shahii WAL 8301
3 reactions and 3 genes.

reaction | equation | compartment | EC | gene rule | PMID
3PGAREARR-RXN: 2,3-bisphosphoglycerate-independent phosphoglycerate mutase;2,3-bisphosphoglycerate-dependent phosphoglycerate mutase;cofactor-independent phosphoglycerate mutase | 2-phospho-D-glycerate ⇌ 3-phospho-D-glycerate | system | 5.4.2.12 | gpmI [WP_015545990.1] | -
2PGADEHYDRAT-RXN: enolase;phosphoglycerate enolase;phosphopyruvate hydratase | 2-phospho-D-glycerate ⇌ phosphoenolpyruvate + H2O | system | 4.2.1.11 | eno [WP_015547377.1] | -
PEPDEPHOS-RXN: pyruvate kinase | ADP + phosphoenolpyruvate + H+ → ATP + pyruvate | system | 2.7.1.40 | pyk [WP_015546752.1] | -